lysine synthesis in Arabidopsis thaliana
Subsystem of Arnold2014_fum2_Cntl_Loopless_100220 (HAHerrmann/FluxSamplingCol0Fum2), a genome-scale metabolic model of Arabidopsis thaliana. It holds 7 reactions and 11 genes.

1. Asp-SeA dehydrogenase, EC 1.2.1.11
   Aspartyl-4-phosphate + H+, proton + NADPH -> NADP+ + Orthophosphate + Aspartate 4-semialdehyde  (chloroplast)
   Genes: 2*(AT1G14810) Closed in the default model.

2. DHD synthase, EC 4.2.1.52
   Aspartate 4-semialdehyde + Pyruvate -> 2 H2O, water + H+, proton + 2,3-Dihydrodipicolinate  (chloroplast)
   Genes: DHDPS2 or DHDPS1

3. DHD reductase, EC 1.3.1.26, 1.17.1.8
   H+, proton + 2,3-Dihydrodipicolinate + NADH -> NAD+ + 2,3,4,5-Tetrahydrodipicolinate  (chloroplast)
   Genes: CRR1 or AT3G59890 or AT2G44040

4. DAP aminotransferase, EC 2.6.1.83
   H+, proton + Glutamate + H2O, water + 2,3,4,5-Tetrahydrodipicolinate -> alpha-Ketoglutarate, 2-Oxoglutarate + Diaminopimelate  (chloroplast)
   Genes: 2*(AGD2)

5. DAP epimerase, EC 5.1.1.7
   Diaminopimelate -> meso-Diaminopimelate  (chloroplast)
   Genes: AT3G53580

6. DAP decarboxylase, EC 4.1.1.20
   meso-Diaminopimelate + H+, proton -> CO2, carbon dioxide + Lysine  (chloroplast)
   Genes: AT3G14390 or AT5G11880

7. DHD reductase, EC 1.3.1.26, 1.17.1.8
   H+, proton + NADPH + 2,3-Dihydrodipicolinate -> NADP+ + 2,3,4,5-Tetrahydrodipicolinate  (chloroplast)
   Genes: CRR1 or AT3G59890 or AT2G44040 Closed in the default model.

Genes: 2*, AT1G14810, DHDPS2, DHDPS1, CRR1, AT3G59890, AT2G44040, AGD2, AT3G53580, AT3G14390, AT5G11880